AGORA 1.03 Bacteroides ureolyticus DSM 20703: Phenylalanine metabolism
Organism: Bacteroides ureolyticus DSM 20703
11 reactions and 11 genes.

1. 3-deoxy-D-arabino-heptulosonate 7-phosphate synthetase (DDPA), EC 2.5.1.54
   D-Erythrose 4-phosphate + H2O + Phosphoenolpyruvate -> 2-Dehydro-3-deoxy-D-arabino-heptonate 7-phosphate + phosphate  (cytosol)
   Genes: g.29563.CDS.1048 and unknown genes

2. 3-dehydroquinate synthase (DHQS), EC 4.2.3.4
   2-Dehydro-3-deoxy-D-arabino-heptonate 7-phosphate -> 3-Dehydroquinate + phosphate  (cytosol)
   Genes: g.29563.CDS.726

3. 3-dehydroquinate dehydratase, irreversible (DHQTi), EC 4.2.1.10
   3-Dehydroquinate -> 3-Dehydroshikimate + H2O  (cytosol)
   Genes: g.29563.CDS.1405

4. shikimate dehydrogenase (SHK3Dr), EC 1.1.1.25, 1.1.1.282
   3-Dehydroshikimate + H+ + NADPH <-> NADP+ + Shikimate  (cytosol)
   Genes: g.29563.CDS.1624

5. shikimate kinase (SHKK), EC 2.7.1.71
   ATP + Shikimate -> ADP + H+ + Shikimate 5-phosphate  (cytosol)
   Genes: 1121102.3.peg.1325

6. 3-phosphoshikimate 1-carboxyvinyltransferase (PSCVT), EC 2.5.1.19
   Phosphoenolpyruvate + Shikimate 5-phosphate <-> 5-O-(1-Carboxyvinyl)-3-phosphoshikimate + phosphate  (cytosol)
   Genes: 1121102.3.peg.1564

7. chorismate synthase (CHORS), EC 4.2.3.5
   5-O-(1-Carboxyvinyl)-3-phosphoshikimate -> chorismate + phosphate  (cytosol)
   Genes: 1121102.3.peg.129

8. chorismate mutase (CHORM), EC 5.4.99.5
   chorismate -> Prephenate  (cytosol)
   Genes: 1121102.3.peg.360

9. L-arogenate:2-oxoglutarate aminotransferase (LARGNAT)
   L-Arogenate + Oxaloacetate <-> L-aspartate(1-) + Prephenate  (cytosol)
   Genes: 1121102.3.peg.359 or 1121102.3.peg.572 or 1121102.3.peg.777

10. prephenate dehydratase (PPNDH), EC 4.2.1.51, 4.2.1.91
   H+ + Prephenate -> CO2 + H2O + keto-phenylpyruvate  (cytosol)
   Genes: 1121102.3.peg.360

11. Phenylalanine Transaminase (PHETA1), EC 2.6.1.1, 2.6.1.5, 2.6.1.57
   2-Oxoglutarate + L-phenylalanine <-> L-glutamate(1-) + keto-phenylpyruvate  (cytosol)
   Genes: 1121102.3.peg.359